One subsystem of EMBL GEMs Prevotella intermedia ATCC 25611 DSM 20706, a genome-scale metabolic model of Prevotella intermedia ATCC 25611 DSM 20706: 3 reactions and 2 genes.
The model file names no subsystems; reactions are grouped by the subsystem or pathway that their identifiers have in BiGG, VMH, KEGG or MetaCyc, so a group may be only a fragment of its pathway.

1. Glycine C acetyltransferase  irreversible, EC 2.3.1.37
   L-2-Amino-3-oxobutanoate + CoA -> Acetyl-CoA + Glycine  (cytosol)
   Genes: kbl [WP_028905931_1]

2. L-allo-Threonine Aldolase, EC 4.1.2.5
   L-Allo-threonine -> Acetaldehyde + Glycine  (cytosol)
   Genes: glyA [WP_028905185_1]

3. Threonine aldolase, EC 4.1.2.5
   L-Threonine -> Acetaldehyde + Glycine  (cytosol)
   Genes: glyA [WP_028905185_1]

Subsystem: Glycine, serine, alanine, and threonine metabolism